Micromonas_commoda_SEED_model (dengxiao01/model_contorl): Glycine, serine and threonine metabolism
Organism: Micromonas commoda
24 reactions and 14 genes.
The model file names no subsystems; reactions are grouped by the subsystem or pathway that their identifiers have in BiGG, VMH, KEGG or MetaCyc, so a group may be only a fragment of its pathway.

1. Glycine:2-oxoglutarate aminotransferase (rxn00275_d0), EC 2.6.1.4, 2.6.1.44
   2-Oxoglutarate + Glycine ⇌ L-Glutamate + Glyoxalate  (stroma_0)
   Genes: unknown gene

2. 3-Phosphoserine:2-oxoglutarate aminotransferase (rxn02914_d0), EC 2.6.1.52
   2-Oxoglutarate + phosphoserine ⇌ L-Glutamate + 3-Phosphonooxypyruvate  (stroma_0)
   Genes: 93571

3. 3-Phospho-D-glycerate:NAD+ 2-oxidoreductase (rxn01101_d0), EC 1.1.1.95
   NAD + 3-Phosphoglycerate ⇌ NADH + H+ + 3-Phosphonooxypyruvate  (stroma_0)
   Genes: unknown gene

4. Glycine:2-oxoglutarate aminotransferase (rxn00275_m0), EC 2.6.1.4, 2.6.1.44
   2-Oxoglutarate + Glycine ⇌ L-Glutamate + Glyoxalate  (mitochondria_0)
   Genes: unknown gene

5. ATP:L-aspartate 4-phosphotransferase (rxn00337_d0), EC 2.7.2.4
   ATP + L-Aspartate ⇌ ADP + 4-Phospho-L-aspartate  (stroma_0)
   Genes: 95208 or 88465 or 77518

6. L-Aspartate-4-semialdehyde:NADP+ oxidoreductase (phosphorylating) (rxn01643_d0), EC 1.2.1.11
   NADP + Phosphate + L-Aspartate4-semialdehyde ⇌ NADPH + H+ + 4-Phospho-L-aspartate  (stroma_0)
   Genes: 51542

7. O phospho L serine phosphohydrolase d0 (rxn00420_d0), EC 3.1.3.3
   H2O + phosphoserine ⇌ Phosphate + L-Serine  (stroma_0)
   Genes: 82734

8. 5,10-Methylenetetrahydrofolate:glycine hydroxymethyltransferase (rxn00692_d0), EC 2.1.2.1
   H2O + Glycine + 5-10-Methylenetetrahydrofolate ⇌ L-Serine + Tetrahydrofolate  (stroma_0)
   Genes: 96092 or 104794 or 63428

9. L threonine acetaldehyde lyase glycine forming (rxn00541_c0), EC 4.1.2.5
   L-Threonine ⇌ Glycine + Acetaldehyde  (cytosol_0)
   Genes: 108836 or 108836

10. 5,10-Methylenetetrahydrofolate:glycine hydroxymethyltransferase (rxn00692_c0), EC 2.1.2.1
   H2O + Glycine + 5-10-Methylenetetrahydrofolate ⇌ L-Serine + Tetrahydrofolate  (cytosol_0)
   Genes: 96092 or 104794 or 63428

11. serine racemase (rxn00425_c0), EC 5.1.1.10, 5.1.1.18
   L-Serine ⇌ D-Serine  (cytosol_0)
   Genes: 86447

12. D-serine ammonia-lyase (rxn00166_c0), EC 4.3.1.18
   D-Serine → NH3 + Pyruvate  (cytosol_0)
   Genes: 86447

13. 5,10-Methylenetetrahydrofolate:glycine hydroxymethyltransferase (rxn00692_m0), EC 2.1.2.1
   H2O + Glycine + 5-10-Methylenetetrahydrofolate ⇌ L-Serine + Tetrahydrofolate  (mitochondria_0)
   Genes: 96092 or 104794 or 63428

14. D Glycerate NAD plus 2 oxidoreductase d0 (rxn01011_d0), EC 1.1.1.26, 1.1.1.29, 1.1.1.81
   NAD + Glycerate ⇌ NADH + H+ + Hydroxypyruvate  (stroma_0)
   Genes: unknown gene

15. D Glycerate NAD plus 2 oxidoreductase x0 (rxn01011_x0), EC 1.1.1.26, 1.1.1.29, 1.1.1.81
   NAD + Glycerate ⇌ NADH + H+ + Hydroxypyruvate  (peroxisome_0)
   Genes: unknown gene

16. L-Serine:glyoxylate aminotransferase (rxn00424_x0), EC 2.6.1.45
   Glyoxalate + L-Serine ⇌ Glycine + Hydroxypyruvate  (peroxisome_0)
   Genes: unknown gene

17. Glycine:2-oxoglutarate aminotransferase (rxn00275_x0), EC 2.6.1.4, 2.6.1.44
   2-Oxoglutarate + Glycine ⇌ L-Glutamate + Glyoxalate  (peroxisome_0)
   Genes: unknown gene

18. ATP:(R)-glycerate 3-phosphotransferase (rxn01102_d0), EC 2.7.1.31
   ATP + Glycerate → ADP + H+ + 3-Phosphoglycerate  (stroma_0)
   Genes: 96229

19. L-Homoserine:NAD+ oxidoreductase (rxn01301_d0), EC 1.1.1.3
   NAD + L-Homoserine ⇌ NADH + H+ + L-Aspartate4-semialdehyde  (stroma_0)
   Genes: (95208 or 88465 or 77518) or (95208 or 88465)

20. L-Homoserine:NADP+ oxidoreductase (rxn01302_d0), EC 1.1.1.3
   NADP + L-Homoserine ⇌ NADPH + H+ + L-Aspartate4-semialdehyde  (stroma_0)
   Genes: (95208 or 88465 or 77518) or (95208 or 88465)

21. L-Aspartate-4-semialdehyde:NADP+ oxidoreductase (phosphorylating) (rxn01643_c0), EC 1.2.1.11
   NADP + Phosphate + L-Aspartate4-semialdehyde ⇌ NADPH + H+ + 4-Phospho-L-aspartate  (cytosol_0)
   Genes: 51542

22. homoserine kinase d0 (rxn19905_d0), EC 2.7.1.39
   ATP + L-Homoserine → ADP + H+ + O-Phospho-L-homoserine  (stroma_0)
   Genes: unknown gene

23. O phospho L homoserine phosphate lyase adding waterL threonine forming d0 (rxn01069_d0), EC 4.2.3.1, 4.2.99.2
   H2O + O-Phospho-L-homoserine ⇌ Phosphate + L-Threonine  (stroma_0)
   Genes: 60673

24. L threonine ammonia lyase 2 oxobutanoate forming d0 (rxn00737_d0), EC 4.3.1.19
   L-Threonine → NH3 + 2-Oxobutyrate  (stroma_0)
   Genes: 54333

Genes: 86447, 95208, 88465, 77518, 82734, 108836, 96092, 104794, 63428, 54333, 60673, 96229, 51542, 93571